Benzoate degradation in Escherichia coli 1 2741
Subsystem of AGORA2 Escherichia coli 1 2741, a genome-scale metabolic model of Escherichia coli 1 2741, version 2.01. It holds 3 reactions and 2 genes.

- CoA + 3-Oxoadipyl-CoA => Acetyl-CoA + Succinyl-CoA in the cytosol. 3-oxoadipyl-CoA thiolase (EC 2.3.1.174), no gene assigned.
- cis-1,2-dihydroxycyclohexa-3,5-diene-1-carboxylate + NAD+ => Catechol + CO2 + H+ + NADH in the cytosol. 1,2-dihydrodihydroxybenzoate dehydrogenase (EC 1.3.1.25), encoded by WP_000347644.1.
- Benzoylformate + H+ <=> Benzaldehyde + CO2 in the cytosol. benzoylformate carboxy-lyase, encoded by EC12741_RS14185.